Cardiolipin Biosynthesis CL(i-12:0/a-15:0/i-21:0/i-20:0) (SMP0050052, PW050960)

Organism: Homo sapiens
Category: Disease

Description
Cardiolipin (CL) is an important component of the inner mitochondrial membrane where it constitutes about 20% of the total lipid composition. It is essential for the optimal function of numerous enzymes that are involved in mitochondrial energy metabolism. (Wikipedia) Cardiolipin biosynthesis occurs mainly in the mitochondria, but there also exists an alternative synthesis route for CDP-diacylglycerol that takes place in the endoplasmic reticulum. This second route may supplement this pathway. All membrane-localized enzymes are coloured dark green in the image. First, dihydroxyacetone phosphate (or glycerone phosphate) from glycolysis is used by the cytosolic enzyme glycerol-3-phosphate dehydrogenase [NAD(+)] to synthesize sn-glycerol 3-phosphate. Second, the mitochondrial outer membrane enzyme glycerol-3-phosphate acyltransferase esterifies an acyl-group to the sn-1 position of sn-glycerol 3-phosphate to form 1-acyl-sn-glycerol 3-phosphate (lysophosphatidic acid or LPA). Third, the enzyme 1-acyl-sn-glycerol-3-phosphate acyltransferase converts LPA into phosphatidic acid (PA or 1,2-diacyl-sn-glycerol 3-phosphate) by esterifying an acyl-group to the sn-2 position of the glycerol backbone. PA is then transferred to the inner mitochondrial membrane to continue cardiolipin synthesis. Fourth, magnesium-dependent phosphatidate cytidylyltransferase catalyzes the conversion of PA into CDP-diacylglycerol. Fifth, CDP-diacylglycerol--glycerol-3-phosphate 3-phosphatidyltransferase synthesizes phosphatidylglycerophosphate (PGP). Sixth, phosphatidylglycerophosphatase and protein-tyrosine phosphatase dephosphorylates PGP to form phosphatidylglycerol (PG). Last, cardiolipin synthase catalyzes the synthesis of cardiolipin by transferring a phosphatidyl group from a second CDP-diacylglycerol to PG. It requires a divalent metal cation cofactor. Newly synthesized cardiolipins undergo remodeling, a process carried out by the enzyme tafazzin. A mutated tafazzin gene disrupts this post-synthetic remodeling and causes Barth syndrome (BTHS), an X-linked human disease (PMID: 16973164). BTHS patients seem to lack acyl specificity and consequently, many potential cardiolipin species can exist (PMID: 16226238).

Proteins
Phosphatidate cytidylyltransferase 2 (CDS2, O95674); Cardiolipin synthase (CRLS1, Q9UJA2); CDP-diacylglycerol--glycerol-3-phosphate 3-phosphatidyltransferase, mitochondrial (PGS1, Q32NB8); Glycerol-3-phosphate acyltransferase 1, mitochondrial (GPAM, Q9HCL2); Glycerol-3-phosphate dehydrogenase [NAD(+)], cytoplasmic (GPD1, P21695); Phosphatidylglycerophosphatase and protein-tyrosine phosphatase 1 (PTPMT1, Q8WUK0); 1-acyl-sn-glycerol-3-phosphate acyltransferase epsilon (AGPAT5, Q9NUQ2)

Metabolites
Anteisopentadecanoyl-CoA; CDP-DG(i-12:0/a-15:0); CDP-DG(i-21:0/i-20:0); CL(i-12:0/a-15:0/i-21:0/i-20:0); Coenzyme A; Cytidine monophosphate; Cytidine triphosphate; Dihydroxyacetone phosphate; Glycerol 3-phosphate; Hydrogen Ion; Isododecanoyl-CoA; LPA(i-12:0/0:0); NAD; NADH; PA(i-12:0/a-15:0); PG(i-12:0/a-15:0); PGP(i-12:0/a-15:0); Phosphate; Pyrophosphate; Water

Steps
1. NADH + Dihydroxyacetone phosphate + Hydrogen Ion => NAD + Glycerol 3-phosphate; catalysed by Glycerol-3-phosphate dehydrogenase [NAD(+)], cytoplasmic (GPD1)
2. Isododecanoyl-CoA + Glycerol 3-phosphate => Coenzyme A + LPA(i-12:0/0:0); catalysed by Glycerol-3-phosphate acyltransferase 1, mitochondrial (GPAM)
3. LPA(i-12:0/0:0) + Anteisopentadecanoyl-CoA => Coenzyme A + PA(i-12:0/a-15:0); catalysed by 1-acyl-sn-glycerol-3-phosphate acyltransferase epsilon (AGPAT5)
4. Cytidine triphosphate + PA(i-12:0/a-15:0) => CDP-DG(i-12:0/a-15:0) + Pyrophosphate; catalysed by Phosphatidate cytidylyltransferase 2 (CDS2); EC 2.7.7.41
5. CDP-DG(i-12:0/a-15:0) + Glycerol 3-phosphate => Cytidine monophosphate + PGP(i-12:0/a-15:0); catalysed by CDP-diacylglycerol--glycerol-3-phosphate 3-phosphatidyltransferase, mitochondrial (PGS1); EC 2.7.8.5
6. Water + PGP(i-12:0/a-15:0) => PG(i-12:0/a-15:0) + Phosphate; catalysed by Phosphatidylglycerophosphatase and protein-tyrosine phosphatase 1 (PTPMT1)
7. CDP-DG(i-21:0/i-20:0) + PG(i-12:0/a-15:0) => Cytidine monophosphate + CL(i-12:0/a-15:0/i-21:0/i-20:0); catalysed by Cardiolipin synthase (CRLS1)

Linked pathways
Glycolysis via Dihydroxyacetone phosphate

References
PMID 16678169, PMID 21173190, PMID 22409430, PMID 18238778, PMID 16460752, PMID 24549054, PMID 7772607, PMID 14702039, PMID 17974005